SRR9274988.asm1 (Gibbons-Lab/2021_microbiome_course_data): Vitamins and Cofactor Biosynthesis
Organism: an organism or community that the file does not name
4 reactions and 1 gene.
The model file names no subsystems; reactions are grouped by the subsystem or pathway that their identifiers have in BiGG, VMH, KEGG or MetaCyc, so a group may be only a fragment of its pathway.

reaction | equation | compartment | EC | gene rule | PMID
HMPK2: Hydroxymethylpyrimidine kinase (CTP) | 4-Amino-5-hydroxymethyl-2-methylpyrimidine + CTP → 4-Amino-2-methyl-5-phosphomethylpyrimidine + CDP + H+ | cytosol | - | k141_40_70 | -
HMPK3: Hydroxymethylpyrimidine kinase (UTP) | 4-Amino-5-hydroxymethyl-2-methylpyrimidine + UTP → 4-Amino-2-methyl-5-phosphomethylpyrimidine + H+ + UDP | cytosol | - | k141_40_70 | -
HMPK4: Hydroxymethylpyrimidine kinase (GTP) | 4-Amino-5-hydroxymethyl-2-methylpyrimidine + GTP → 4-Amino-2-methyl-5-phosphomethylpyrimidine + GDP + H+ | cytosol | - | k141_40_70 | -
PPNCL: Phosphopantothenate-cysteine ligase | D-4'-Phosphopantothenate + CTP + L-Cysteine → N-((R)-4-Phosphopantothenoyl)-L-cysteine + CDP + H+ + Phosphate | cytosol | 6.3.2.5 | - | -